Nucleotide interconversion in Streptococcus australis ATCC 700641
Subsystem of AGORA 1.03 Streptococcus australis ATCC 700641, a genome-scale metabolic model of Streptococcus australis ATCC 700641. It holds 69 reactions and 28 genes.

1. 2,3-Cyclic UMP 3-nucleotidohydrolase (23PDE2)
   2,3-cyclic UMP(1-) + H2O -> 3-UMP(2-) + H+  (cytosol)
   Genes: g.3629.peg.399

2. 2,3-Cyclic CMP 3-nucleotidohydrolase (23PDE4)
   2,3-Cyclic CMP + H2O -> 3-cmp + H+  (cytosol)
   Genes: g.3629.peg.399

3. 2,3-Cyclic AMP 3-nucleotidohydrolase (23PDE7)
   2,3-Cyclic AMP + H2O -> 3-AMP(2-) + H+  (cytosol)
   Genes: g.3629.peg.399

4. 2,3-Cyclic GMP 3-nucleotidohydrolase (23PDE9)
   2,3-Cyclic GMP + H2O -> 3-GMP + H+  (cytosol)
   Genes: g.3629.peg.399

5. deoxycytidine kinase (ADAD)
   ATP + Deoxycytidine <-> ADP + dCMP + H+  (cytosol)

6. Cytidylate Kinase (dCMP) (CYTK2), EC 2.7.4.13, 2.7.4.14, 2.7.4.25
   ATP + dCMP <-> ADP + dCDP  (cytosol)
   Genes: g.3629.peg.1849

7. adenylate kinase (dCTP) (ADK8)
   AMP + dCTP <-> ADP + dCDP  (cytosol)
   Genes: 888833.3.peg.1437

8. Nucleoside-Diphosphate Kinase (ATP:dCDP) (NDPK7), EC 2.7.4.6
   ATP + dCDP <-> ADP + dCTP  (cytosol)

9. Adenylate Kinase (ADK1), EC 2.7.4.3
   AMP + ATP <-> 2 ADP  (cytosol)
   Genes: 888833.3.peg.1437

10. Adentylate Kinase (GTP) (ADK3), EC 2.7.4.10, 2.7.4.4
   AMP + GTP <-> ADP + GDP  (cytosol)
   Genes: 888833.3.peg.1437

11. Adenylate Cyclase (ADNCYC), EC 4.6.1.1
   ATP -> 3,5-cyclic AMP(1-) + Diphosphate  (cytosol)
   Genes: g.3629.peg.1453 or g.3629.peg.1453

12. ADPribose Diphosphatase (ADPRDP), EC 3.6.1.13
   ADPribose + H2O -> AMP + 2 H+ + alpha-D-Ribose 5-phosphate  (cytosol)
   Genes: g.3629.peg.792

13. 3, 5-Bisphosphate Nucleotidase (BPNT), EC 3.1.3.7, 3.1.3.97
   H2O + adenosine 3,5-bismonophosphate(4-) -> AMP + phosphate  (cytosol)
   Genes: unknown gene

14. ATPcytidine 5-Phosphotransferase (CYTDK1), EC 2.7.1.213, 2.7.1.48
   ATP + Cytidine -> ADP + CMP + H+  (cytosol)
   Genes: g.3629.peg.1503

15. cytidine kinase (GTP) (CYTDK2), EC 2.7.1.213, 2.7.1.48
   Cytidine + GTP -> CMP + GDP + H+  (cytosol)
   Genes: g.3629.peg.1503

16. Cytidylate Kinase (CMP) (CYTK1), EC 2.7.4.14, 2.7.4.25
   ATP + CMP <-> ADP + CDP  (cytosol)
   Genes: g.3629.peg.1849

17. adenylate kinase (CTP) (ADK5)
   AMP + CTP <-> ADP + CDP  (cytosol)
   Genes: 888833.3.peg.1437

18. Nucleoside-Diphosphate Kinase (ATP:CDP) (NDPK3), EC 2.7.4.6
   ATP + CDP <-> ADP + CTP  (cytosol)

19. ribonucleoside-triphosphate reductase (CTP) (RNTR3), EC 1.17.4.2
   CTP + Reduced thioredoxin -> dCTP + H2O + Oxidized thioredoxin  (cytosol)
   Genes: g.3629.peg.622

20. Ribonucleoside-Diphosphate Reductase (CDP) (RNDR3), EC 1.17.4.1
   CDP + Reduced thioredoxin -> dCDP + H2O + Oxidized thioredoxin  (cytosol)
   Genes: (g.3629.peg.409 or g.3629.peg.1489) and g.3629.peg.854 and g.3629.peg.928

21. Deoxyuridine Kinase (ATP:Deoxyuridine) (DURIK1), EC 2.7.1.145, 2.7.1.21
   ATP + Deoxyuridine -> ADP + dUMP + H+  (cytosol)
   Genes: g.3629.peg.1650

22. Thymidylate Synthase (TMDS), EC 2.1.1.45
   dUMP + 5,10-Methylenetetrahydrofolate -> 7,8-Dihydrofolate + dTMP  (cytosol)
   Genes: g.3629.peg.1642

23. DTMP Kinase (DTMPK), EC 2.7.4.12, 2.7.4.13, 2.7.4.9
   ATP + dTMP -> ADP + dTDP  (cytosol)
   Genes: g.3629.peg.1954

24. adenylate kinase (dTTP) (ADK10)
   AMP + dTTP <-> ADP + dTDP  (cytosol)
   Genes: 888833.3.peg.1437

25. Nucleoside-Diphosphate Kinase (ATP:dTDP) (NDPK4), EC 2.7.4.6
   ATP + dTDP <-> ADP + dTTP  (cytosol)

26. Nucleoside triphosphate pyrophosphorylase (dttp) (NTPP7), EC 3.6.1.19, 3.6.1.9
   dTTP + H2O -> dTMP + H+ + Diphosphate  (cytosol)

27. ATP:dUMP Phosphotransferase (URIDK3)
   ATP + dUMP <-> ADP + dUDP  (cytosol)
   Genes: g.3629.peg.890

28. adenylate kinase (dUTP) (ADK11)
   AMP + dUTP <-> ADP + dUDP  (cytosol)
   Genes: 888833.3.peg.1437

29. Nucleoside-Diphosphate Kinase (ATP:dUDP) (NDPK6), EC 2.7.4.6
   ATP + dUDP <-> ADP + dUTP  (cytosol)

30. Deoxyuridine Phosphorylase (DURIPP), EC 2.4.2.1, 2.4.2.2, 2.4.2.3
   Deoxyuridine + phosphate <-> 2-Deoxy-D-ribose 1-phosphate + uracil  (cytosol)
   Genes: (g.3629.peg.1399 or g.3629.peg.1553) or g.3629.peg.1717

31. Nucleoside-Diphosphate Kinase (ATP:GDP) (NDPK1), EC 2.7.4.6
   ATP + GDP <-> ADP + GTP  (cytosol)

32. Nucleoside-Diphosphate Kinase (ATP:UDP) (NDPK2), EC 2.7.4.6
   ATP + UDP <-> ADP + UTP  (cytosol)

33. CTP Synthase (NH3) (CTPS1), EC 6.3.4.2
   ATP + Ammonium + UTP -> ADP + CTP + 2 H+ + phosphate  (cytosol)

34. UTPcytidine 5-phosphotransferase (CYTDK4)
   Cytidine + UTP -> CMP + H+ + UDP  (cytosol)
   Genes: g.3629.peg.1503

35. ribonucleoside-triphosphate reductase (UTP) (RNTR4), EC 1.17.4.2
   Reduced thioredoxin + UTP -> dUTP + H2O + Oxidized thioredoxin  (cytosol)
   Genes: g.3629.peg.622

36. Uridine triphosphate:AMP phosphotransferase (UTPATPT)
   AMP + UTP <-> ADP + UDP  (cytosol)
   Genes: 888833.3.peg.1437

37. 5-Nucleotidase (dAMP) (NTD6), EC 3.1.3.5, 3.1.3.89
   dAMP(2-) + H2O -> 2-deoxyadenosine + phosphate  (cytosol)
   Genes: g.3629.peg.1674

38. Deoxyadenosine Deaminase (DADA), EC 3.5.4.4
   2-deoxyadenosine + H2O + H+ -> Deoxyinosine + Ammonium  (cytosol)
   Genes: g.3629.peg.1106

39. 5-Nucleotidase (AMP) (NTD7), EC 3.1.3.5
   AMP + H2O -> Adenosine + phosphate  (cytosol)
   Genes: g.3629.peg.1674

40. Adenosine Kinase (ADNK1), EC 2.7.1.20, 2.7.1.74
   Adenosine + ATP -> ADP + AMP + H+  (cytosol)
   Genes: g.3629.peg.1965

41. Purine-Nucleoside Phosphorylase (Adenosine) (PUNP1), EC 2.4.2.1
   Adenosine + phosphate <-> Adenine + alpha-D-Ribose 1-phosphate  (cytosol)
   Genes: g.3629.peg.1399 or g.3629.peg.1553

42. Purine-Nucleoside Phosphorylase (Xanthosine) (PUNP7), EC 2.4.2.-, 2.4.2.1
   phosphate + xanthosine <-> alpha-D-Ribose 1-phosphate + Xanthine  (cytosol)
   Genes: g.3629.peg.1399 or g.3629.peg.1553

43. Ribonucleoside-Diphosphate Reductase (ADP) (RNDR1), EC 1.17.4.1
   ADP + Reduced thioredoxin -> dADP + H2O + Oxidized thioredoxin  (cytosol)
   Genes: (g.3629.peg.1489 or g.3629.peg.409) and g.3629.peg.854 and g.3629.peg.928

44. adenylate kinase (dATP) (ADK7)
   AMP + dATP <-> ADP + dADP  (cytosol)
   Genes: 888833.3.peg.1437

45. guanylate kinase (GMPdATP) (GK2), EC 2.7.4.8
   dATP + GMP <-> dADP + GDP  (cytosol)
   Genes: g.3629.peg.890

46. Nucleoside-Diphosphate Kinase (ATP:dADP) (NDPK8), EC 2.7.4.6
   ATP + dADP <-> ADP + dATP  (cytosol)

47. ATP:AMP Phosphotransferase Ec:2.7.4.11 (r0345)
   ATP + dAMP(2-) <-> ADP + dADP  (cytosol)
   Genes: g.3629.peg.321

48. Ribonucleoside-Diphosphate Reductase (GDP) (RNDR2), EC 1.17.4.1
   GDP + Reduced thioredoxin -> dGDP + H2O + Oxidized thioredoxin  (cytosol)
   Genes: g.3629.peg.854 and g.3629.peg.928 and (g.3629.peg.1489 or g.3629.peg.409)

49. adenylate kinase (dGTP) (ADK9)
   AMP + dGTP <-> ADP + dGDP  (cytosol)
   Genes: 888833.3.peg.1437

50. Deoxyguanylate Kinase (dGMP:ATP) (DGK1), EC 2.7.4.12, 2.7.4.13, 2.7.4.8
   ATP + dGMP <-> ADP + dGDP  (cytosol)
   Genes: g.3629.peg.890 or g.3629.peg.890

51. Nucleoside-Diphosphate Kinase (ATP:dGDP) (NDPK5), EC 2.7.4.6
   ATP + dGDP <-> ADP + dGTP  (cytosol)

52. Nucleoside triphosphate tripolyhydrolase (NTPTP1), EC 3.1.5.1
   dGTP + H2O -> Deoxyguanosine + triphosphate(5-)  (cytosol)
   Genes: g.3629.peg.1097

53. ATP:Deoxyguanosine 5-Phosphotransferase (r0456)
   ATP + Deoxyguanosine -> ADP + dGMP + H+  (cytosol)

54. 5-Nucleotidase (dGMP) (NTD8), EC 3.1.3.5, 3.1.3.89
   dGMP + H2O -> Deoxyguanosine + phosphate  (cytosol)
   Genes: g.3629.peg.1674

55. adenylate kinase (Inorganic triphosphate) (ADK2), EC 2.7.4.3
   AMP + triphosphate(5-) <-> ADP + Diphosphate  (cytosol)
   Genes: g.3629.peg.321

56. Ribonucleoside-Diphosphate Reductase (UDP) (RNDR4), EC 1.17.4.1
   Reduced thioredoxin + UDP -> dUDP + H2O + Oxidized thioredoxin  (cytosol)
   Genes: (g.3629.peg.409 or g.3629.peg.1489) and g.3629.peg.928 and g.3629.peg.854

57. ribonucleoside-triphosphate reductase (ATP) (RNTR1), EC 1.17.4.2
   ATP + Reduced thioredoxin -> dATP + H2O + Oxidized thioredoxin  (cytosol)
   Genes: g.3629.peg.622

58. ribonucleoside-triphosphate reductase (GTP) (RNTR2), EC 1.17.4.2
   GTP + Reduced thioredoxin -> dGTP + H2O + Oxidized thioredoxin  (cytosol)
   Genes: g.3629.peg.622

59. Thymidine Kinase (ATP:Thymidine) (TMDK1), EC 2.7.1.145, 2.7.1.21
   ATP + Thymidine -> ADP + dTMP + H+  (cytosol)
   Genes: g.3629.peg.1650

60. UMP Kinase (UMPK), EC 2.7.4.14, 2.7.4.22, 2.7.4.4
   ATP + UMP <-> ADP + UDP  (cytosol)
   Genes: 888833.3.peg.235

61. Adenylosuccinate Synthase (ADSS), EC 6.3.4.4
   L-aspartate(1-) + GTP + IMP -> N6-(1,2-Dicarboxyethyl)-AMP + GDP + 2 H+ + phosphate  (cytosol)
   Genes: 888833.3.peg.1728

62. ITPcytidine 5-phosphotransferase (CYTDK3)
   Cytidine + ITP(3-) -> CMP + H+ + IDP(3-)  (cytosol)
   Genes: g.3629.peg.1849

63. Nucleoside-Diphosphate Kinase (ATP:IDP) (NDPK9), EC 2.7.4.6
   ATP + IDP(3-) <-> ADP + ITP(3-)  (cytosol)

64. Guanylate Kinase (GMP:ATP) (GK1), EC 2.7.4.8
   ATP + GMP <-> ADP + GDP  (cytosol)
   Genes: g.3629.peg.890 or g.3629.peg.890

65. GMP Reductase (GMPR), EC 1.7.1.7
   GMP + 2 H+ + NADPH -> IMP + NADP+ + Ammonium  (cytosol)
   Genes: g.3629.peg.1314

66. IMP Dehydrogenase (IMPD), EC 1.1.1.205
   H2O + IMP + NAD+ -> H+ + NADH + Xanthosine 5-phosphate  (cytosol)
   Genes: 888833.3.peg.1613

67. GMP Synthase (GMPS2), EC 6.3.5.2
   ATP + L-glutamine + H2O + Xanthosine 5-phosphate -> AMP + L-glutamate(1-) + GMP + 2 H+ + Diphosphate  (cytosol)
   Genes: 888833.3.peg.737

68. 5-Nucleotidase (GMP) (NTD9), EC 3.1.3.5
   GMP + H2O -> Guanosine + phosphate  (cytosol)
   Genes: g.3629.peg.1674

69. 5-Nucleotidase (XMP) (NTD10), EC 3.1.3.5
   H2O + Xanthosine 5-phosphate -> phosphate + xanthosine  (cytosol)
   Genes: g.3629.peg.1674